Benzoate degradation in Propionibacterium acnes 266
Subsystem of Path2Models BMID000000142828, a genome-scale metabolic model of Propionibacterium acnes 266. It holds 2 reactions and 2 genes.
The model assigns no subsystems; reactions are grouped by the KEGG pathway of their KEGG reaction, so a group may be only a fragment of its pathway. Arrows are two-way because the pipeline did not curate directions.

reaction | equation | compartment | EC | gene rule | PMID
MNXR1863_i: (S)-3-Hydroxybutanoyl-CoA hydro-lyase | H2O + crotonoyl-CoA(4-) <-> (S)-3-hydroxybutanoyl-CoA(4-) | intracellular | 4.2.1.-, 4.2.1.116, 4.2.1.17, 4.2.1.55 | PAZ_c19760 | -
MNXR7517_i: benzene,NADH:oxygene 1,2-oxidoreductase | H(+) + NADH(2-) + benzene + dioxygen <-> cis-1,2-dihydrobenzene-1,2-diol + NAD(+) | intracellular | 1.14.12.3 | PAZ_c16350 | -

Genes: PAZ_c19760, PAZ_c16350